Exchange and demand reactions in Microbacterium aurantiacum
Subsystem of KBase model GCF_001652465.1, a genome-scale metabolic model of Microbacterium aurantiacum. It holds 90 reactions.

Boundary reactions, extracellular space, leaves the system: Gly-Gln; Amylotriose; BET; Gly-Cys; D-Mannitol; L-methionine R-oxide; Sulfoacetate; hexanesulfonate; Gly-Met; Taurine; Spermidine; Maltohexaose; L-Cysteate; gly-asp-L; N-Acetyl-D-glucosamine; Gly-Phe; Thyminose; Glycerol-3-phosphate; Isethionate; Thiamin; D-Methionine; Sorbitol; Hg2+; Sucrose; Maltose; MOPS; Ala-His; Ursin; Cys-Gly; H2S2O3; L-Valine; Ala-Gln; Cd2+; BIOT; L-alanylglycine; Ala-Leu; L-Methionine S-oxide; GLUM; L-Arabinose; Pb; L-Methionine; Arsenate; CO2; Gly-Tyr; methanesulfonate; ala-L-asp-L; Gly-Leu; L-Lysine; ala-L-glu-L; gly-glu-L; met-L-ala-L; Xylose; L-Leucine; 4-Hydroxy-benzylalcohol; D-Ribose; Arsenite; gly-pro-L; Glycerol; Putrescine; TRHL; L-Proline; ethanesulfonate; Salicin; L-Isoleucine; Dulcose; D-Mannose; butanesulfonate; Choline; ala-L-Thr-L; gly-asn-L; D-Fructose.

Boundary reactions, extracellular space, both ways: Ca2+; O2; H+; Sulfate; Mn2+; Cl-; fe3; K+; Co2+; Phosphate; Cu2+; Zn2+; Mg; D-Glucose; NH3; Na+; H2O.

Boundary reactions, cytosol, leaves the system: Biomass; glycogen(n-1).